Transport, periplasmatic in Escherichia coli KTE213 (part 4 of 6)
Subsystem of AGORA2 Escherichia coli KTE213, a genome-scale metabolic model of Escherichia coli KTE213, version 2.01. It holds 1151 reactions.

- ATP [cytosol] + glycine betaine [periplasm] + H2O [cytosol] → ADP [cytosol] + glycine betaine [cytosol] + H+ [cytosol] + phosphate [cytosol]. Glycine betaine transport via ABC system, periplasmatic, no gene assigned.
- glycine betaine [periplasm] + H+ [periplasm] ⇌ glycine betaine [cytosol] + H+ [cytosol]. Glycine betaine transport via proton symport, reversible, periplasmatic, no gene assigned.
- Glycerol 3-phosphate [extracellular space] ⇌ Glycerol 3-phosphate [periplasm]. Glycerol 3-phosphate diffusion extracellular to periplasm, no gene assigned.
- ATP [cytosol] + Glycerol 3-phosphate [periplasm] + H2O [cytosol] → ADP [cytosol] + Glycerol 3-phosphate [cytosol] + H+ [cytosol] + phosphate [cytosol]. sn-Glycerol 3-phosphate transport via ABC system, periplasmatic (EC 3.6.3.20), no gene assigned.
- Glycerol 3-phosphate [periplasm] + H+ [periplasm] → Glycerol 3-phosphate [cytosol] + H+ [cytosol]. glycerol-3-phosphate transport in via proton symport irreversible, periplasmatic, no gene assigned.
- glycolate [extracellular space] ⇌ glycolate [periplasm]. glycolate diffusion extracellular to periplasm, no gene assigned.
- glycolate [periplasm] + H+ [periplasm] ⇌ glycolate [cytosol] + H+ [cytosol]. glycolate transport via proton symport, reversible, periplasmatic, no gene assigned.
- Gly-Cys [extracellular space] ⇌ Gly-Cys [periplasm]. Gly-Cys diffusion extracellular to periplasm, no gene assigned.
- ATP [cytosol] + Gly-Cys [periplasm] + H2O [cytosol] → ADP [cytosol] + Gly-Cys [cytosol] + H+ [cytosol] + phosphate [cytosol]. Gly-Cys ABC transporter, periplasmatic, no gene assigned.
- Glycerol [extracellular space] ⇌ Glycerol [periplasm]. Glycerol diffusion extracellular to periplasm, no gene assigned.
- Glycerol [cytosol] ⇌ Glycerol [periplasm]. Glycerol Transport via Channel, periplasmatic, no gene assigned.
- Glycyl-L-glutamine [extracellular space] ⇌ Glycyl-L-glutamine [periplasm]. Glycyl-L-glutamine diffusion extracellular to periplasm, no gene assigned.
- ATP [cytosol] + Glycyl-L-glutamine [periplasm] + H2O [cytosol] → ADP [cytosol] + Glycyl-L-glutamine [cytosol] + H+ [cytosol] + phosphate [cytosol]. Glycyl-L-glutamine transport via ABC system, periplasmatic, no gene assigned.
- Glycyl-L-glutamate [extracellular space] ⇌ Glycyl-L-glutamate [periplasm]. Glycyl-L-glutamate diffusion extracellular to periplasm, no gene assigned.
- ATP [cytosol] + Glycyl-L-glutamate [periplasm] + H2O [cytosol] → ADP [cytosol] + Glycyl-L-glutamate [cytosol] + H+ [cytosol] + phosphate [cytosol]. Glycyl-L-glutamate transport via ABC system, periplasmatic, no gene assigned.
- Glycylleucine [extracellular space] ⇌ Glycylleucine [periplasm]. Glycylleucine diffusion extracellular to periplasm, no gene assigned.
- Glycylleucine [periplasm] + H+ [periplasm] → Glycylleucine [cytosol] + H+ [cytosol]. Transport of Glycylleucine by the Apical Pept1 Amino Acid Transporters, periplasmatic, no gene assigned.
- Glycyl-L-methionine [extracellular space] ⇌ Glycyl-L-methionine [periplasm]. Glycyl-L-methionine diffusion extracellular to periplasm, no gene assigned.
- ATP [cytosol] + Glycyl-L-methionine [periplasm] + H2O [cytosol] → ADP [cytosol] + Glycyl-L-methionine [cytosol] + H+ [cytosol] + phosphate [cytosol]. Glycyl-L-methionine transport via ABC system, periplasmatic, no gene assigned.
- Glycylphenylalanine [extracellular space] ⇌ Glycylphenylalanine [periplasm]. Glycylphenylalanine diffusion extracellular to periplasm, no gene assigned.
- ATP [cytosol] + Glycylphenylalanine [periplasm] + H2O [cytosol] → ADP [cytosol] + Glycylphenylalanine [cytosol] + H+ [cytosol] + phosphate [cytosol]. Glycyl-L-phenylalanine transport via ABC system, periplasmatic, no gene assigned.
- Glycylproline [extracellular space] ⇌ Glycylproline [periplasm]. Glycylproline diffusion extracellular to periplasm, no gene assigned.
- ATP [cytosol] + Glycylproline [periplasm] + H2O [cytosol] → ADP [cytosol] + Glycylproline [cytosol] + H+ [cytosol] + phosphate [cytosol]. Glycyl-L-proline transport via ABC system, periplasmatic, no gene assigned.
- Glycyl-L-tyrosine [extracellular space] ⇌ Glycyl-L-tyrosine [periplasm]. Glycyl-L-tyrosine diffusion extracellular to periplasm, no gene assigned.
- ATP [cytosol] + Glycyl-L-tyrosine [periplasm] + H2O [cytosol] → ADP [cytosol] + Glycyl-L-tyrosine [cytosol] + H+ [cytosol] + phosphate [cytosol]. Glycyl-L-tyrosine transport via ABC system, periplasmatic, no gene assigned.
- Glycine [extracellular space] ⇌ Glycine [periplasm]. Glycine diffusion extracellular to periplasm, no gene assigned.
- Glycine [periplasm] + H+ [periplasm] ⇌ Glycine [cytosol] + H+ [cytosol]. Glycine Reversible Transport via Proton Symport, periplasmatic, no gene assigned.
- Gemfibrozil 1-O-Beta-Glucuronide [extracellular space] ⇌ Gemfibrozil 1-O-Beta-Glucuronide [periplasm]. Gemfibrozil 1-O-Beta-Glucuronide diffusion extracellular to periplasm, no gene assigned.
- Gemfibrozil 1-O-Beta-Glucuronide [periplasm] + H+ [periplasm] → Gemfibrozil 1-O-Beta-Glucuronide [cytosol] + H+ [cytosol]. Glucuronate transport in via proton symport Gemfibrozil 1-O-Beta-Glucuronide, periplasmatic, no gene assigned.
- M3 Glucuronide [extracellular space] ⇌ M3 Glucuronide [periplasm]. M3 Glucuronide diffusion extracellular to periplasm, no gene assigned.
- M3 Glucuronide [periplasm] + H+ [periplasm] → M3 Glucuronide [cytosol] + H+ [cytosol]. Glucuronate transport in via proton symport M3 Glucuronide, periplasmatic, no gene assigned.
- Gemfibrozil M3 (Benzoic Acid Metabolite) [cytosol] → Gemfibrozil M3 (Benzoic Acid Metabolite) [periplasm]. beta-glucuronidase reaction product export Gemfibrozil M3 (Benzoic Acid Metabolite), periplasmatic, no gene assigned.
- Gemfibrozil M3 (Benzoic Acid Metabolite) [extracellular space] ⇌ Gemfibrozil M3 (Benzoic Acid Metabolite) [periplasm]. Gemfibrozil M3 (Benzoic Acid Metabolite) diffusion extracellular to periplasm, no gene assigned.
- M2 Glucuronide [extracellular space] ⇌ M2 Glucuronide [periplasm]. M2 Glucuronide diffusion extracellular to periplasm, no gene assigned.
- M2 Glucuronide [periplasm] + H+ [periplasm] → M2 Glucuronide [cytosol] + H+ [cytosol]. Glucuronate transport in via proton symport M2 Glucuronide, periplasmatic, no gene assigned.
- Gemfibrozil M2 (Benzyl Alcohol Metabolite) [cytosol] → Gemfibrozil M2 (Benzyl Alcohol Metabolite) [periplasm]. beta-glucuronidase reaction product export Gemfibrozil M2 (Benzyl Alcohol Metabolite), periplasmatic, no gene assigned.
- Gemfibrozil M2 (Benzyl Alcohol Metabolite) [extracellular space] ⇌ Gemfibrozil M2 (Benzyl Alcohol Metabolite) [periplasm]. Gemfibrozil M2 (Benzyl Alcohol Metabolite) diffusion extracellular to periplasm, no gene assigned.
- M1 Glucuronide [extracellular space] ⇌ M1 Glucuronide [periplasm]. M1 Glucuronide diffusion extracellular to periplasm, no gene assigned.
- M1 Glucuronide [periplasm] + H+ [periplasm] → M1 Glucuronide [cytosol] + H+ [cytosol]. Glucuronate transport in via proton symport M1 Glucuronide, periplasmatic, no gene assigned.
- Gemfibrozil M1 (4-Ring Hydroxylated Metabolite) [cytosol] → Gemfibrozil M1 (4-Ring Hydroxylated Metabolite) [periplasm]. beta-glucuronidase reaction product export Gemfibrozil M1 (4-Ring Hydroxylated Metabolite), periplasmatic, no gene assigned.
- Gemfibrozil M1 (4-Ring Hydroxylated Metabolite) [extracellular space] ⇌ Gemfibrozil M1 (4-Ring Hydroxylated Metabolite) [periplasm]. Gemfibrozil M1 (4-Ring Hydroxylated Metabolite) diffusion extracellular to periplasm, no gene assigned.
- Gemfibrozil [cytosol] → Gemfibrozil [periplasm]. beta-glucuronidase reaction product export Gemfibrozil, periplasmatic, no gene assigned.
- Gemfibrozil [extracellular space] ⇌ Gemfibrozil [periplasm]. Gemfibrozil diffusion extracellular to periplasm, no gene assigned.
- Guanosine [extracellular space] ⇌ Guanosine [periplasm]. Guanosine diffusion extracellular to periplasm, no gene assigned.
- Guanosine [periplasm] + H+ [periplasm] ⇌ Guanosine [cytosol] + H+ [cytosol]. Guanosine Transport in via Proton Symport Reversible, periplasmatic, no gene assigned.
- glucuronide-thiomethyl-acetaminophen conjugate [extracellular space] ⇌ glucuronide-thiomethyl-acetaminophen conjugate [periplasm]. glucuronide-thiomethyl-acetaminophen conjugate diffusion extracellular to periplasm, no gene assigned.
- glucuronide-thiomethyl-acetaminophen conjugate [periplasm] + H+ [periplasm] → glucuronide-thiomethyl-acetaminophen conjugate [cytosol] + H+ [cytosol]. Glucuronate transport in via proton symport glucuronide-thiomethyl-acetaminophen conjugate, periplasmatic, no gene assigned.
- H2O [extracellular space] ⇌ H2O [periplasm]. Water diffusion extracellular to periplasm, no gene assigned.
- H2O [periplasm] ⇌ H2O [cytosol]. H2O Transport via Diffusion, periplasmatic, no gene assigned.
- Hydrogen [cytosol] ⇌ Hydrogen [periplasm]. hydrogen transport, periplasmatic, no gene assigned.
- Hydrogen [extracellular space] ⇌ Hydrogen [periplasm]. Hydrogen diffusion extracellular to periplasm, no gene assigned.
- Hexadecanoate (n-C16:0) [extracellular space] ⇌ Hexadecanoate (n-C16:0) [periplasm]. Hexadecanoate (n-C16:0) diffusion extracellular to periplasm, no gene assigned.
- H+ [periplasm] + Hexadecanoate (n-C16:0) [periplasm] → H+ [cytosol] + Hexadecanoate (n-C16:0) [cytosol]. Hexadecanoate transport via proton symport, periplasmatic, no gene assigned.
- hexanesulfonate [extracellular space] ⇌ hexanesulfonate [periplasm]. hexanesulfonate diffusion extracellular to periplasm, no gene assigned.
- ATP [cytosol] + H2O [cytosol] + hexanesulfonate [periplasm] → ADP [cytosol] + H+ [cytosol] + hexanesulfonate [cytosol] + phosphate [cytosol]. hexanesulfonate transport via ABC system, periplasmatic, no gene assigned.
- ATP [cytosol] + H2O [cytosol] + Hg2+ [cytosol] → ADP [cytosol] + H+ [cytosol] + Hg2+ [periplasm] + phosphate [cytosol]. Mercury (Hg+2) ABC transporter, periplasmatic, no gene assigned.
- Hg2+ [extracellular space] ⇌ Hg2+ [periplasm]. Hg2+ diffusion extracellular to periplasm, no gene assigned.
- L-histidine [extracellular space] ⇌ L-histidine [periplasm]. L-histidine diffusion extracellular to periplasm, no gene assigned.
- L-histidine [cytosol] ⇌ L-histidine [periplasm]. Transport of L-Histidine by Y+ Transporter, periplasmatic, no gene assigned.
- ATP [cytosol] + H2O [cytosol] + L-histidine [periplasm] → ADP [cytosol] + H+ [cytosol] + L-histidine [cytosol] + phosphate [cytosol]. L-histidine transport via ABC system, periplasmatic (EC 3.6.3.21), no gene assigned.
- H+ [periplasm] + L-histidine [periplasm] → H+ [cytosol] + L-histidine [cytosol]. L histidine transport in via proton symport, periplasmatic, no gene assigned.
- Hesperetin 3,7-Diglucuronide [extracellular space] ⇌ Hesperetin 3,7-Diglucuronide [periplasm]. Hesperetin 3,7-Diglucuronide diffusion extracellular to periplasm, no gene assigned.
- H+ [periplasm] + Hesperetin 3,7-Diglucuronide [periplasm] → H+ [cytosol] + Hesperetin 3,7-Diglucuronide [cytosol]. Glucuronate transport in via proton symport Hesperetin 3 7-Diglucuronide, periplasmatic, no gene assigned.
- Hesperetin 3-O-Glucuronide 7-Sulfate [extracellular space] ⇌ Hesperetin 3-O-Glucuronide 7-Sulfate [periplasm]. Hesperetin 3-O-Glucuronide 7-Sulfate diffusion extracellular to periplasm, no gene assigned.
- H+ [periplasm] + Hesperetin 3-O-Glucuronide 7-Sulfate [periplasm] → H+ [cytosol] + Hesperetin 3-O-Glucuronide 7-Sulfate [cytosol]. Glucuronate transport in via proton symport Hesperetin 3-O-Glucuronide 7-Sulfate, periplasmatic, no gene assigned.
- Hesperetin 3-O-Glucuronide (Aglycone Of Hesperidin) [extracellular space] ⇌ Hesperetin 3-O-Glucuronide (Aglycone Of Hesperidin) [periplasm]. Hesperetin 3-O-Glucuronide (Aglycone Of Hesperidin) diffusion extracellular to periplasm, no gene assigned.
- H+ [periplasm] + Hesperetin 3-O-Glucuronide (Aglycone Of Hesperidin) [periplasm] → H+ [cytosol] + Hesperetin 3-O-Glucuronide (Aglycone Of Hesperidin) [cytosol]. Glucuronate transport in via proton symport Hesperetin 3-O-Glucuronide (Aglycone Of Hesperidin), periplasmatic, no gene assigned.
- Hesperetin 3-O-Glucuronide (Aglycone Of Hesperidin) [cytosol] → Hesperetin 3-O-Glucuronide (Aglycone Of Hesperidin) [periplasm]. beta-glucuronidase reaction product export Hesperetin 3-O-Glucuronide (Aglycone Of Hesperidin), periplasmatic, no gene assigned.
- Hesperetin 3-O-Sulfate [cytosol] → Hesperetin 3-O-Sulfate [periplasm]. beta-glucuronidase reaction product export Hesperetin 3-O-Sulfate, periplasmatic, no gene assigned.
- Hesperetin 3-O-Sulfate [extracellular space] ⇌ Hesperetin 3-O-Sulfate [periplasm]. Hesperetin 3-O-Sulfate diffusion extracellular to periplasm, no gene assigned.
- Hesperetin 7-O-Glucuronide 3-Sulfate [extracellular space] ⇌ Hesperetin 7-O-Glucuronide 3-Sulfate [periplasm]. Hesperetin 7-O-Glucuronide 3-Sulfate diffusion extracellular to periplasm, no gene assigned.
- H+ [periplasm] + Hesperetin 7-O-Glucuronide 3-Sulfate [periplasm] → H+ [cytosol] + Hesperetin 7-O-Glucuronide 3-Sulfate [cytosol]. Glucuronate transport in via proton symport Hesperetin 7-O-Glucuronide 3-Sulfate, periplasmatic, no gene assigned.
- Hesperetin 7-O-Glucuronide (Aglycone Of Hesperidin) [extracellular space] ⇌ Hesperetin 7-O-Glucuronide (Aglycone Of Hesperidin) [periplasm]. Hesperetin 7-O-Glucuronide (Aglycone Of Hesperidin) diffusion extracellular to periplasm, no gene assigned.
- H+ [periplasm] + Hesperetin 7-O-Glucuronide (Aglycone Of Hesperidin) [periplasm] → H+ [cytosol] + Hesperetin 7-O-Glucuronide (Aglycone Of Hesperidin) [cytosol]. Glucuronate transport in via proton symport Hesperetin 7-O-Glucuronide (Aglycone Of Hesperidin), periplasmatic, no gene assigned.
- Hesperetin 7-O-Glucuronide (Aglycone Of Hesperidin) [cytosol] → Hesperetin 7-O-Glucuronide (Aglycone Of Hesperidin) [periplasm]. beta-glucuronidase reaction product export Hesperetin 7-O-Glucuronide (Aglycone Of Hesperidin), periplasmatic, no gene assigned.
- Hesperetin 7-O-Sulfate [cytosol] → Hesperetin 7-O-Sulfate [periplasm]. beta-glucuronidase reaction product export Hesperetin 7-O-Sulfate, periplasmatic, no gene assigned.
- Hesperetin 7-O-Sulfate [extracellular space] ⇌ Hesperetin 7-O-Sulfate [periplasm]. Hesperetin 7-O-Sulfate diffusion extracellular to periplasm, no gene assigned.
- Hesperetin [cytosol] → Hesperetin [periplasm]. beta-glucuronidase reaction product export Hesperetin, periplasmatic, no gene assigned.
- Hesperetin [extracellular space] ⇌ Hesperetin [periplasm]. Hesperetin diffusion extracellular to periplasm, no gene assigned.
- Hypoxanthine [extracellular space] ⇌ Hypoxanthine [periplasm]. Hypoxanthine diffusion extracellular to periplasm, no gene assigned.
- Hypoxanthine [periplasm] → Hypoxanthine [cytosol]. Hypoxanthine transport irreversible, periplasmatic, no gene assigned.
- H+ [extracellular space] ⇌ H+ [periplasm]. proton diffusion extracellular to periplasm, no gene assigned.
- ibuprofen acyl glucuronide [extracellular space] ⇌ ibuprofen acyl glucuronide [periplasm]. ibuprofen acyl glucuronide diffusion extracellular to periplasm, no gene assigned.
- H+ [periplasm] + ibuprofen acyl glucuronide [periplasm] → H+ [cytosol] + ibuprofen acyl glucuronide [cytosol]. Glucuronate transport in via proton symport ibuprofen acyl glucuronide, periplasmatic, no gene assigned.
- ibuprofen-S [cytosol] → ibuprofen-S [periplasm]. beta-glucuronidase reaction product export ibuprofen-S, periplasmatic, no gene assigned.
- ibuprofen-S [extracellular space] ⇌ ibuprofen-S [periplasm]. ibuprofen-S diffusion extracellular to periplasm, no gene assigned.
- L-Idonate [extracellular space] ⇌ L-Idonate [periplasm]. L-Idonate diffusion extracellular to periplasm, no gene assigned.
- H+ [periplasm] + L-Idonate [periplasm] ⇌ H+ [cytosol] + L-Idonate [cytosol]. L-idonate transport via proton symport, reversible, periplasmatic (EC 3.6.3), no gene assigned.
- L-isoleucine [extracellular space] ⇌ L-isoleucine [periplasm]. L-isoleucine diffusion extracellular to periplasm, no gene assigned.
- ATP [cytosol] + H2O [cytosol] + L-isoleucine [periplasm] → ADP [cytosol] + H+ [cytosol] + L-isoleucine [cytosol] + phosphate [cytosol]. L-isoleucine transport via ABC system, periplasmatic, no gene assigned.
- H+ [periplasm] + L-isoleucine [periplasm] ⇌ H+ [cytosol] + L-isoleucine [cytosol]. L-isoleucine reversible transport via proton symport, periplasmatic, no gene assigned.
- Indomethacin Glucuronide [extracellular space] ⇌ Indomethacin Glucuronide [periplasm]. Indomethacin Glucuronide diffusion extracellular to periplasm, no gene assigned.
- H+ [periplasm] + Indomethacin Glucuronide [periplasm] → H+ [cytosol] + Indomethacin Glucuronide [cytosol]. Glucuronate transport in via proton symport Indomethacin Glucuronide, periplasmatic, no gene assigned.
- Indomethacin [cytosol] → Indomethacin [periplasm]. beta-glucuronidase reaction product export Indomethacin, periplasmatic, no gene assigned.
- Indomethacin [extracellular space] ⇌ Indomethacin [periplasm]. Indomethacin diffusion extracellular to periplasm, no gene assigned.
- indole-3-acetate [extracellular space] ⇌ indole-3-acetate [periplasm]. indole-3-acetate diffusion extracellular to periplasm, no gene assigned.
- H+ [periplasm] + indole-3-acetate [periplasm] ⇌ H+ [cytosol] + indole-3-acetate [cytosol]. Indole-3-acetate transport in via proton symport reversible, periplasmatic, no gene assigned.
- Indole [extracellular space] ⇌ Indole [periplasm]. Indole diffusion extracellular to periplasm, no gene assigned.
- H+ [periplasm] + Indole [periplasm] ⇌ H+ [cytosol] + Indole [cytosol]. Indole transport via proton symport, reversible, periplasmatic, no gene assigned.
- Inosine [extracellular space] ⇌ Inosine [periplasm]. Inosine diffusion extracellular to periplasm, no gene assigned.
- H+ [periplasm] + Inosine [periplasm] ⇌ H+ [cytosol] + Inosine [cytosol]. Inosine Transport in via Proton Symport, Reversible, periplasmatic, no gene assigned.
- Indanyl Glucuronide M1 [extracellular space] ⇌ Indanyl Glucuronide M1 [periplasm]. Indanyl Glucuronide M1 diffusion extracellular to periplasm, no gene assigned.
- H+ [periplasm] + Indanyl Glucuronide M1 [periplasm] → H+ [cytosol] + Indanyl Glucuronide M1 [cytosol]. Glucuronate transport in via proton symport Indanyl Glucuronide M1, periplasmatic, no gene assigned.
- Indinavir [cytosol] → Indinavir [periplasm]. beta-glucuronidase reaction product export Indinavir, periplasmatic, no gene assigned.
- Indinavir [extracellular space] ⇌ Indinavir [periplasm]. Indinavir diffusion extracellular to periplasm, no gene assigned.
- Isethionic acid [extracellular space] ⇌ Isethionic acid [periplasm]. Isethionic acid diffusion extracellular to periplasm, no gene assigned.
- ATP [cytosol] + H2O [cytosol] + Isethionic acid [periplasm] → ADP [cytosol] + H+ [cytosol] + Isethionic acid [cytosol] + phosphate [cytosol]. isethionate transport via ABC system, periplasmatic, no gene assigned.
- Isoniazid [extracellular space] ⇌ Isoniazid [periplasm]. Isoniazid diffusion extracellular to periplasm, no gene assigned.
- Isoniazid [periplasm] ⇌ Isoniazid [cytosol]. Isoniazid permease, periplasmatic, no gene assigned.
- Isosorbide 5-Mononitrate 2-Beta-D-Glucuronide [extracellular space] ⇌ Isosorbide 5-Mononitrate 2-Beta-D-Glucuronide [periplasm]. Isosorbide 5-Mononitrate 2-Beta-D-Glucuronide diffusion extracellular to periplasm, no gene assigned.
- H+ [periplasm] + Isosorbide 5-Mononitrate 2-Beta-D-Glucuronide [periplasm] → H+ [cytosol] + Isosorbide 5-Mononitrate 2-Beta-D-Glucuronide [cytosol]. Glucuronate transport in via proton symport Isosorbide 5-Mononitrate 2-Beta-D-Glucuronide, periplasmatic, no gene assigned.
- Isosorbide 5-Mononitrate [cytosol] → Isosorbide 5-Mononitrate [periplasm]. beta-glucuronidase reaction product export Isosorbide 5-Mononitrate, periplasmatic, no gene assigned.
- Isosorbide 5-Mononitrate [extracellular space] ⇌ Isosorbide 5-Mononitrate [periplasm]. Isosorbide 5-Mononitrate  diffusion extracellular to periplasm, no gene assigned.
- Ketoprofen Glucuronide [extracellular space] ⇌ Ketoprofen Glucuronide [periplasm]. Ketoprofen Glucuronide diffusion extracellular to periplasm, no gene assigned.
- H+ [periplasm] + Ketoprofen Glucuronide [periplasm] → H+ [cytosol] + Ketoprofen Glucuronide [cytosol]. Glucuronate transport in via proton symport Ketoprofen Glucuronide, periplasmatic, no gene assigned.
- Ketoprofen (2-(3-Benzoylphenyl)Propionic Acid) [cytosol] → Ketoprofen (2-(3-Benzoylphenyl)Propionic Acid) [periplasm]. beta-glucuronidase reaction product export Ketoprofen (2-(3-Benzoylphenyl)Propionic Acid), periplasmatic, no gene assigned.
- Ketoprofen (2-(3-Benzoylphenyl)Propionic Acid) [extracellular space] ⇌ Ketoprofen (2-(3-Benzoylphenyl)Propionic Acid) [periplasm]. Ketoprofen (2-(3-Benzoylphenyl)Propionic Acid) diffusion extracellular to periplasm, no gene assigned.
- potassium [extracellular space] ⇌ potassium [periplasm]. potassium diffusion extracellular to periplasm, no gene assigned.
- potassium [periplasm] ⇌ potassium [cytosol]. potassium transport via uniport reversible (facilitated diffusion), periplasmatic, no gene assigned.
- H+ [periplasm] + potassium [cytosol] → H+ [cytosol] + potassium [periplasm]. potassium proton antiporter irreversible, periplasmatic, no gene assigned.
- Lactulose [extracellular space] ⇌ Lactulose [periplasm]. Lactulose diffusion extracellular to periplasm, no gene assigned.
- H+ [periplasm] + Lactulose [periplasm] ⇌ H+ [cytosol] + Lactulose [cytosol]. Lactulose transport via proton symport, periplasmatic, no gene assigned.
- D-lactate [extracellular space] ⇌ D-lactate [periplasm]. D-lactate diffusion extracellular to periplasm, no gene assigned.
- H+ [periplasm] + D-lactate [periplasm] ⇌ H+ [cytosol] + D-lactate [cytosol]. D-Lactate Transport via Proton Symport, periplasmatic, no gene assigned.
- L-lactate [extracellular space] ⇌ L-lactate [periplasm]. L-lactate diffusion extracellular to periplasm, no gene assigned.
- H+ [periplasm] + L-lactate [periplasm] ⇌ H+ [cytosol] + L-lactate [cytosol]. L-Lactate Reversible Transport via Proton Symport, periplasmatic, no gene assigned.
- Lactose [extracellular space] ⇌ Lactose [periplasm]. Lactose diffusion extracellular to periplasm, no gene assigned.
- ATP [cytosol] + H2O [cytosol] + Lactose [periplasm] → ADP [cytosol] + H+ [cytosol] + Lactose [cytosol] + phosphate [cytosol]. lactose transport via ABC system (import), periplasmatic, no gene assigned.
- H+ [periplasm] + Lactose [periplasm] ⇌ H+ [cytosol] + Lactose [cytosol]. Lactose transport via proton symport, periplasmatic, no gene assigned.
- L-cysteate(1-) [extracellular space] ⇌ L-cysteate(1-) [periplasm]. L-cysteate(1-) diffusion extracellular to periplasm, no gene assigned.
- L-cysteate(1-) [periplasm] + ATP [cytosol] + H2O [cytosol] → L-cysteate(1-) [cytosol] + ADP [cytosol] + H+ [cytosol] + phosphate [cytosol]. L-cysteate transport via ABC system, periplasmatic, no gene assigned.
- L-leucine [extracellular space] ⇌ L-leucine [periplasm]. L-leucine diffusion extracellular to periplasm, no gene assigned.
- ATP [cytosol] + H2O [cytosol] + L-leucine [periplasm] → ADP [cytosol] + H+ [cytosol] + L-leucine [cytosol] + phosphate [cytosol]. L-leucine transport via ABC system, periplasmatic, no gene assigned.
- H+ [periplasm] + L-leucine [periplasm] ⇌ H+ [cytosol] + L-leucine [cytosol]. L-leucine reversible transport via proton symport, periplasmatic, no gene assigned.
- Losartan-E3174/ losartan-M6 [cytosol] → Losartan-E3174/ losartan-M6 [periplasm]. beta-glucuronidase reaction product export Losartan-E3174/ losartan-M6, periplasmatic, no gene assigned.
- Losartan-E3174/ losartan-M6 [extracellular space] ⇌ Losartan-E3174/ losartan-M6 [periplasm]. Losartan-E3174/ losartan-M6 diffusion extracellular to periplasm, no gene assigned.
- Losartan-N1-glucuronide [extracellular space] ⇌ Losartan-N1-glucuronide [periplasm]. Losartan-N1-glucuronide diffusion extracellular to periplasm, no gene assigned.
- H+ [periplasm] + Losartan-N1-glucuronide [periplasm] → H+ [cytosol] + Losartan-N1-glucuronide [cytosol]. Glucuronate transport in via proton symport Losartan-N1-glucuronide, periplasmatic, no gene assigned.
- Losartan-M4 (glucuronide derivative) [extracellular space] ⇌ Losartan-M4 (glucuronide derivative) [periplasm]. Losartan-M4 (glucuronide derivative) diffusion extracellular to periplasm, no gene assigned.
- H+ [periplasm] + Losartan-M4 (glucuronide derivative) [periplasm] → H+ [cytosol] + Losartan-M4 (glucuronide derivative) [cytosol]. Glucuronate transport in via proton symport Losartan-M4 (glucuronide derivative), periplasmatic, no gene assigned.
- Losartan-N2-glucuronide / Losartan-M7 [extracellular space] ⇌ Losartan-N2-glucuronide / Losartan-M7 [periplasm]. Losartan-N2-glucuronide / Losartan-M7 diffusion extracellular to periplasm, no gene assigned.
- H+ [periplasm] + Losartan-N2-glucuronide / Losartan-M7 [periplasm] → H+ [cytosol] + Losartan-N2-glucuronide / Losartan-M7 [cytosol]. Glucuronate transport in via proton symport Losartan-N2-glucuronide / Losartan-M7, periplasmatic, no gene assigned.
- Losartan [cytosol] → Losartan [periplasm]. beta-glucuronidase reaction product export Losartan, periplasmatic, no gene assigned.
- Losartan [extracellular space] ⇌ Losartan [periplasm]. Losartan diffusion extracellular to periplasm, no gene assigned.
- Glycodeoxycholic Acid [extracellular space] ⇌ Glycodeoxycholic Acid [periplasm]. Glycodeoxycholic Acid diffusion extracellular to periplasm, no gene assigned.
- Maltohexaose [extracellular space] ⇌ Maltohexaose [periplasm]. Maltohexaose diffusion extracellular to periplasm, no gene assigned.
- ATP [cytosol] + H2O [cytosol] + Maltohexaose [periplasm] → ADP [cytosol] + H+ [cytosol] + Maltohexaose [cytosol] + phosphate [cytosol]. maltohexaose transport via ABC system, periplasmatic, no gene assigned.
- maltotriose [extracellular space] ⇌ maltotriose [periplasm]. maltotriose diffusion extracellular to periplasm, no gene assigned.
- ATP [cytosol] + H2O [cytosol] + maltotriose [periplasm] → ADP [cytosol] + H+ [cytosol] + maltotriose [cytosol] + phosphate [cytosol]. Maltotriose transport via ABC system, periplasmatic (EC 3.6.3), no gene assigned.
- Maltose [extracellular space] ⇌ Maltose [periplasm]. Maltose diffusion extracellular to periplasm, no gene assigned.
- ATP [cytosol] + H2O [cytosol] + Maltose [periplasm] → ADP [cytosol] + H+ [cytosol] + Maltose [cytosol] + phosphate [cytosol]. maltose transport via ABC system, periplasmatic (EC 3.6.3.19), no gene assigned.
- Maltose [periplasm] + Phosphoenolpyruvate [cytosol] → Maltose 6-phosphate [cytosol] + Pyruvate [cytosol]. maltose transport via PEP:Pyr PTS, periplasmatic, no gene assigned.
- L-malate [extracellular space] ⇌ L-malate [periplasm]. (S)-malate(2-) diffusion extracellular to periplasm, no gene assigned.
- 2 H+ [periplasm] + L-malate [periplasm] → 2 H+ [cytosol] + L-malate [cytosol]. Malate transport via proton symport (2 H), periplasmatic, no gene assigned.
- H+ [periplasm] + L-malate [periplasm] ⇌ H+ [cytosol] + L-malate [cytosol]. L-malate reversible transport via proton symport, periplasmatic, no gene assigned.
- D-Mannose 6-phosphate [extracellular space] ⇌ D-Mannose 6-phosphate [periplasm]. D-Mannose 6-phosphate diffusion extracellular to periplasm, no gene assigned.
- D-Mannose 6-phosphate [periplasm] + 2 phosphate [cytosol] → D-Mannose 6-phosphate [cytosol] + 2 phosphate [periplasm]. Mannose-6-phosphate transport via phosphate antiport, periplasmatic, no gene assigned.
- mannotriose (beta-1,4) [extracellular space] ⇌ mannotriose (beta-1,4) [periplasm]. mannotriose (beta-1,4) diffusion extracellular to periplasm, no gene assigned.
- ATP [cytosol] + H2O [cytosol] + mannotriose (beta-1,4) [periplasm] → ADP [cytosol] + H+ [cytosol] + mannotriose (beta-1,4) [cytosol] + phosphate [cytosol]. mannotriose transport via ABC transporter, periplasmatic, no gene assigned.
- D-Mannose [extracellular space] ⇌ D-Mannose [periplasm]. D-Mannose diffusion extracellular to periplasm, no gene assigned.
- ATP [cytosol] + H2O [cytosol] + D-Mannose [periplasm] → ADP [cytosol] + H+ [cytosol] + D-Mannose [cytosol] + phosphate [cytosol]. mannose transport via ABC transporter, periplasmatic, no gene assigned.
- D-Mannose [periplasm] + Phosphoenolpyruvate [cytosol] → D-Mannose 6-phosphate [cytosol] + Pyruvate [cytosol]. D-mannose transport via PEP:Pyr PTS, periplasmatic, no gene assigned.
- Midazolam-Glucuronide [extracellular space] ⇌ Midazolam-Glucuronide [periplasm]. Midazolam-Glucuronide diffusion extracellular to periplasm, no gene assigned.
- H+ [periplasm] + Midazolam-Glucuronide [periplasm] → H+ [cytosol] + Midazolam-Glucuronide [cytosol]. Glucuronate transport in via proton symport Midazolam-glucuronide, periplasmatic, no gene assigned.
- Midazolam Glucuronide [extracellular space] ⇌ Midazolam Glucuronide [periplasm]. Midazolam Glucuronide diffusion extracellular to periplasm, no gene assigned.
- H+ [periplasm] + Midazolam Glucuronide [periplasm] → H+ [cytosol] + Midazolam Glucuronide [cytosol]. Glucuronate transport in via proton symport Midazolam Glucuronide, periplasmatic, no gene assigned.
- Midazolam [cytosol] → Midazolam [periplasm]. beta-glucuronidase reaction product export Midazolam, periplasmatic, no gene assigned.
- Midazolam [extracellular space] ⇌ Midazolam [periplasm]. Midazolam diffusion extracellular to periplasm, no gene assigned.
- Melibiose [extracellular space] ⇌ Melibiose [periplasm]. Melibiose diffusion extracellular to periplasm, no gene assigned.
- H+ [periplasm] + Melibiose [periplasm] ⇌ H+ [cytosol] + Melibiose [cytosol]. Melibiose transport in via symport, reversible, periplasmatic, no gene assigned.
- methanol [extracellular space] ⇌ methanol [periplasm]. methanol diffusion extracellular to periplasm, no gene assigned.
- methanol [periplasm] ⇌ methanol [cytosol]. Methanol Diffusion, periplasmatic, no gene assigned.
- L-methionyl-L-alanine [extracellular space] ⇌ L-methionyl-L-alanine [periplasm]. L-methionyl-L-alanine diffusion extracellular to periplasm, no gene assigned.
- ATP [cytosol] + H2O [cytosol] + L-methionyl-L-alanine [periplasm] → ADP [cytosol] + H+ [cytosol] + L-methionyl-L-alanine [cytosol] + phosphate [cytosol]. L-methionyl-L-alanine transport via ABC system, periplasmatic, no gene assigned.
- L-methionine-R-sulfoxide [extracellular space] ⇌ L-methionine-R-sulfoxide [periplasm]. L-methionine-R-sulfoxide diffusion extracellular to periplasm, no gene assigned.
- ATP [cytosol] + H2O [cytosol] + L-methionine-R-sulfoxide [periplasm] → ADP [cytosol] + H+ [cytosol] + L-methionine-R-sulfoxide [cytosol] + phosphate [cytosol]. L-methionine R-oxide transport via ABC system, periplasmatic, no gene assigned.
- L-Methionine Sulfoxide [extracellular space] ⇌ L-Methionine Sulfoxide [periplasm]. L-Methionine Sulfoxide diffusion extracellular to periplasm, no gene assigned.
- ATP [cytosol] + H2O [cytosol] + L-Methionine Sulfoxide [periplasm] → ADP [cytosol] + H+ [cytosol] + L-Methionine Sulfoxide [cytosol] + phosphate [cytosol]. L-methionine S-oxide transport via ABC system, periplasmatic, no gene assigned.
- D-Methionine [extracellular space] ⇌ D-Methionine [periplasm]. D-Methionine diffusion extracellular to periplasm, no gene assigned.
- ATP [cytosol] + H2O [cytosol] + D-Methionine [periplasm] → ADP [cytosol] + H+ [cytosol] + D-Methionine [cytosol] + phosphate [cytosol]. D-methionine transport via ABC system, periplasmatic, no gene assigned.
- L-methionine [extracellular space] ⇌ L-methionine [periplasm]. L-methionine diffusion extracellular to periplasm, no gene assigned.
- ATP [cytosol] + H2O [cytosol] + L-methionine [periplasm] → ADP [cytosol] + H+ [cytosol] + L-methionine [cytosol] + phosphate [cytosol]. L-methionine transport via ABC system, periplasmatic, no gene assigned.
- magnesium [extracellular space] ⇌ magnesium [periplasm]. magnesium diffusion extracellular to periplasm, no gene assigned.
- ATP [cytosol] + H2O [cytosol] + magnesium [periplasm] → ADP [cytosol] + H+ [cytosol] + magnesium [cytosol] + phosphate [cytosol]. magnesium transport via ABC system, periplasmatic, no gene assigned.
- magnesium [cytosol] ⇌ magnesium [periplasm]. magnesium transport in/out via permease (no H+), periplasmatic, no gene assigned.
- Misonidazole Glucuronide [extracellular space] ⇌ Misonidazole Glucuronide [periplasm]. Misonidazole Glucuronide diffusion extracellular to periplasm, no gene assigned.
- H+ [periplasm] + Misonidazole Glucuronide [periplasm] → H+ [cytosol] + Misonidazole Glucuronide [cytosol]. Glucuronate transport in via proton symport Misonidazole Glucuronide, periplasmatic, no gene assigned.
- Misonidazole [cytosol] → Misonidazole [periplasm]. beta-glucuronidase reaction product export Misonidazole, periplasmatic, no gene assigned.
- Misonidazole [extracellular space] ⇌ Misonidazole [periplasm]. Misonidazole diffusion extracellular to periplasm, no gene assigned.
- Menaquinone 8 [cytosol] ⇌ Menaquinone 8 [periplasm]. Menaquinone Secretion/ Uptake (Menaquinone 8), periplasmatic, no gene assigned.
- Menaquinone 8 [extracellular space] ⇌ Menaquinone 8 [periplasm]. Menaquinone 8 diffusion extracellular to periplasm, no gene assigned.
- Mn2+ [extracellular space] ⇌ Mn2+ [periplasm]. Mn2+ diffusion extracellular to periplasm, no gene assigned.
- H+ [periplasm] + Mn2+ [periplasm] → H+ [cytosol] + Mn2+ [cytosol]. manganese transport in via proton symport, periplasmatic, no gene assigned.
- D-Mannitol [extracellular space] ⇌ D-Mannitol [periplasm]. D-Mannitol diffusion extracellular to periplasm, no gene assigned.
- D-Mannitol [periplasm] + Phosphoenolpyruvate [cytosol] → D-Mannitol 1-phosphate [cytosol] + Pyruvate [cytosol]. mannitol transport via PEP:Pyr PTS, periplasmatic, no gene assigned.